Phospholipid Biosynthesis CL(14:1(9Z)/15:1(9Z)/15:1(9Z)/16:0) (PW760186)

Organism: Escherichia coli
Category: Metabolic

Description
Phospholipids are membrane components in E. coli. The major phospholipids of E. coli are phosphatidylethanolamine, phosphatidylglycerol and cardiolipin. All phospholipids contain sn-glycerol-3-phosphate esterified with fatty acids at the sn-1 and sn-2 positions. The reaction starts from a glycerone phosphate (dihydroxyacetone phosphate) produced in glycolysis. The glycerone phosphate is transformed to a sn-glycerol 3-phosphate (glycerol 3 phosphate) by NADPH driven glycerol-3-phosphate dehydrogenase. Sn-glycerol 3-phosphate is transformed to a 1-acyl-sn-glycerol 3-phosphate(1-oleyl-2-lyso-phosphatidate , 1-palmitoylglycerol 3-phosphate , 1-stearoyl-sn-glycerol 3-phosphate). This can be achieve by a sn-glycerol-3-phosphate 1-0-acyltransferase that interacts either with a long-chain acyl-CoA or with an acyl-[acp]. The 1-acyl-sn-glycerol 3-phosphate is transformed into a 1,2-diacyl-sn-glycerol 3-phosphate through a 1-acylglycerol-3-phosphate O-acyltransferase. This compound is then converted into a CPD-diacylglycerol through a CTP (phosphatidate cytididyltransferase. CPD-diacylglycerol can be transformed either to a L-1-phosphatidylserine or a L-1-phosphatidylglycerol-phosphate through a phosphatidylserine synthase or a phosphatidylglycerophosphate synthase respectively. The L-1-phosphatidylserine transforms into L-1-phosphatidylethanolamine through a phosphatidylserine decarboxylase, o the other hand L-1-phosphatidylglycerol-phosphate gets transformed into a L-1-phosphatidyl-glycerol through a phosphatidylglycerophosphatase. These 2 products combines produce a cardiolipin and a ethanolamine. The L-1 phosphatidyl-glycerol can also interact with cardiolipin synthase resulting in a glycerol and a cardiolipin.

References
PMID 26443744